One subsystem of AGORA2 Salmonella enterica subsp enterica serovar Javiana str CFSAN001992, a genome-scale metabolic model of Salmonella enterica subsp enterica serovar Javiana str CFSAN001992, version 2.01: 19 reactions and 19 genes.

reaction | equation | compartment | EC | gene rule | PMID
1-deoxy-D-xylulose 5-phosphate synthase | Glyceraldehyde 3-phosphate + H+ + Pyruvate => CO2 + 1-deoxy-D-xylulose 5-phosphate | cytosol | 4.1.3.37 | SEEJ0720_RS45420 or WP_000006768.1 | -
1-deoxy-D-xylulose reductoisomerase, reversible | 1-deoxy-D-xylulose 5-phosphate + H+ + NADPH <=> 2-C-methyl-D-erythritol 4-phosphate + NADP+ | cytosol | 1.1.1.267 | SEEJ0720_RS26060 or WP_000811899.1 | -
2-C-methyl-D-erythritol 4-phosphate cytidylyltransferase | 2-C-methyl-D-erythritol 4-phosphate + CTP + H+ => 4-(cytidine 5-diphospho)-2-C-methyl-D-erythritol + Diphosphate | cytosol | 2.7.7.60 | SEEJ0720_RS25185 or WP_000741649.1 | -
4-(cytidine 5-diphospho)-2-C-methyl-D-erythritol kinase | 4-(cytidine 5-diphospho)-2-C-methyl-D-erythritol + ATP => 2-phospho-4-(cytidine 5-diphospho)-2-C-methyl-D-erythritol + ADP + H+ | cytosol | 2.7.1.148 | SEEJ0720_RS40315 | -
2-C-methyl-D-erythritol 2,4-cyclodiphosphate synthase | 2-phospho-4-(cytidine 5-diphospho)-2-C-methyl-D-erythritol => 2-C-methyl-D-erythritol 2,4-cyclodiphosphate + CMP | cytosol | 4.6.1.12 | SEEJ0720_RS25180 or WP_001219245.1 | -
2C-methyl-D-erythritol 2,4 cyclodiphosphate dehydratase | 2-C-methyl-D-erythritol 2,4-cyclodiphosphate + NADH => 1-hydroxy-2-methyl-2-(E)-butenyl 4-diphosphate + H2O + NAD+ | cytosol | 1.17.7.1 | SEEJ0720_RS26375 | -
1-hydroxy-2-methyl-2-(E)-butenyl 4-diphosphate reductase (dmpp) | 1-hydroxy-2-methyl-2-(E)-butenyl 4-diphosphate + H+ + NADH => Dimethylallyl diphosphate + H2O + NAD+ | cytosol | 1.17.1.2 | WP_001166422.1 or SEEJ0720_RS29135 | -
Dimethylallyl-diphosphate:aspulvinone-E dimethylallyltransferase | Aspulvinone E + 2 Dimethylallyl diphosphate <=> Aspulvinone H + 2 Diphosphate | cytosol | - | SEEJ0720_RS44000 | -
4-hydroxy-3-methylbut-2-enyl diphosphate reductase (NADP), reversible | 1-hydroxy-2-methyl-2-(E)-butenyl 4-diphosphate + H+ + NADPH <=> Dimethylallyl diphosphate + H2O + NADP+ | cytosol | 1.17.1.2 | WP_001166422.1 or SEEJ0720_RS29135 | -
dimethylallyl-diphosphate:leachianone-G 2-dimethylallyltransferase | Dimethylallyl diphosphate + Leachianone G <=> Diphosphate + Sophoraflavanone G | cytosol | - | SEEJ0720_RS39005 | -
dimethylallyl-diphosphate:naringenin 8-dimethylallyltransferase | Dimethylallyl diphosphate + Naringenin <=> Flavaprenin + Diphosphate | cytosol | - | SEEJ0720_RS44580 or WP_000139639.1 | -
1-hydroxy-2-methyl-2-(E)-butenyl 4-diphosphate reductase (ipdp) | 1-hydroxy-2-methyl-2-(E)-butenyl 4-diphosphate + H+ + NADH => H2O + Isopentenyl diphosphate + NAD+ | cytosol | 1.17.1.2 | WP_001166422.1 or SEEJ0720_RS29135 | -
geranylgeranyltranstransferase | 2-trans,6-trans,10-trans-geranylgeranyl diphosphate(3-) + Isopentenyl diphosphate => all-trans-Pentaprenyl diphosphate + Diphosphate | cytosol | 2.5.1.81 | SEEJ0720_RS27980 or WP_001047354.1 | -
trans-pentaprenyltranstransferase | Isopentenyl diphosphate + all-trans-Pentaprenyl diphosphate => all-trans-Hexaprenyl diphosphate + Diphosphate | cytosol | 2.5.1.90 | SEEJ0720_RS27980 or WP_001047354.1 | -
trans-hexaprenyltranstransferase | all-trans-Hexaprenyl diphosphate + Isopentenyl diphosphate => all-trans-Heptaprenyl diphosphate + Diphosphate | cytosol | 2.5.1.30 | WP_001047354.1 or SEEJ0720_RS27980 | -
all-trans-Heptaprenyltransferase | all-trans-Heptaprenyl diphosphate + Isopentenyl diphosphate => all-trans-Octaprenyl diphosphate + Diphosphate | cytosol | 2.5.1.90 | SEEJ0720_RS27980 or WP_001047354.1 | -
isopentenyl-diphosphateNAD(P)+ oxidoreductase | 1-hydroxy-2-methyl-2-(E)-butenyl 4-diphosphate + H+ + NADPH => H2O + Isopentenyl diphosphate + NADP+ | cytosol | 1.17.1.2 | SEEJ0720_RS29135 or WP_001166422.1 | -
S-prenyl-L-cysteine:oxygen oxidoreductase | H2O + O2 + Prenyl-L-cysteine => L-cysteine + Hydrogen peroxide + Prenal | cytosol | - | WP_000051465.1 | -
solanesyl-diphosphate:4-hydroxybenzoate nonaprenyltransferase | 4-hydroxybenzoate + all-trans-Nonaprenyl diphosphate; solanesyl diphosphate <=> Nonaprenyl-4-hydroxybenzoate + Diphosphate | cytosol | - | SEEJ0720_RS44000 | -

Subsystem: Terpenoid backbone biosynthesis